Cysteine and methionine metabolism - Methanosphaera sp. BMS
KEGG pathway metb00270
Organism: Methanosphaera sp. BMS (Prokaryotes > Archaea > Methanobacteriota > Methanosphaera)
Derived from the reference map by orthology, which does not show that the pathway is active here.
Only part of this genome's gene assignments is listed here.
Class: Metabolism > Amino acid metabolism

Cysteine biosynthesis, serine => cysteine (module M00021, complete in this genome):
Step 1: L-Serine <=> O-Acetyl-L-serine. L-Serine + Acetyl-CoA <=> O-Acetyl-L-serine + CoA (R00586, EC 2.3.1.30). Catalysed by serine O-acetyltransferase: AW729_03300.
Step 2: O-Acetyl-L-serine + Hydrogen sulfide => L-Cysteine. O-Acetyl-L-serine + Hydrogen sulfide <=> L-Cysteine + Acetate (R00897, EC 2.5.1.47). Catalysed by cysteine synthase: AW729_03305, AW729_05585.

Methionine biosynthesis, aspartate => homoserine => methionine (module M00017, partly present):
Step 1: L-Aspartate => 4-Phospho-L-aspartate. ATP + L-Aspartate <=> ADP + 4-Phospho-L-aspartate (R00480, EC 2.7.2.4). Catalysed by aspartate kinase: AW729_06590.
Step 2: 4-Phospho-L-aspartate => L-Aspartate 4-semialdehyde. L-Aspartate 4-semialdehyde + Orthophosphate + NADP+ <=> 4-Phospho-L-aspartate + NADPH + H+ (R02291, EC 1.2.1.11). Catalysed by aspartate-semialdehyde dehydrogenase: AW729_06575.
Step 3: L-Aspartate 4-semialdehyde <=> L-Homoserine. L-Homoserine + NAD+ <=> L-Aspartate 4-semialdehyde + NADH + H+ (R01773, EC 1.1.1.3). Catalysed by homoserine dehydrogenase: AW729_03635. Alternatively: L-Homoserine + NADP+ <=> L-Aspartate 4-semialdehyde + NADPH + H+ (R01775, EC 1.1.1.3). Catalysed by homoserine dehydrogenase: AW729_03635.
Step 4: L-Homoserine <=> O-Succinyl-L-homoserine. Succinyl-CoA + L-Homoserine <=> CoA + O-Succinyl-L-homoserine (R01777, EC 2.3.1.46). Catalysed by homoserine O-acetyltransferase/O-succinyltransferase: AW729_04715, AW729_07685.
Step 5: O-Succinyl-L-homoserine => L-Cystathionine. Reaction R03260.
Step 6: From the product of step 3: L-Homoserine => O-Phospho-L-homoserine. Reaction R01771.
Step 7: O-Phospho-L-homoserine => L-Cystathionine. Reaction R13363.
Step 8: L-Cystathionine => L-Homocysteine. L-Cystathionine + H2O <=> L-Homocysteine + Ammonia + Pyruvate (R01286, EC 4.4.1.13). Catalysed by cysteine-S-conjugate beta-lyase: AW729_01940.
Step 9: L-Homocysteine => L-Methionine. 5-Methyltetrahydropteroyltri-L-glutamate + L-Homocysteine <=> Tetrahydropteroyltri-L-glutamate + L-Methionine (R04405, EC 2.1.1.14). Catalysed by 5-methyltetrahydropteroyltriglutamate--homocysteine methyltransferase: AW729_09555.

Methionine degradation (module M00035, partly present):
Step 1: L-Methionine => S-Adenosyl-L-methionine. Orthophosphate + Diphosphate + S-Adenosyl-L-methionine <=> ATP + L-Methionine + H2O (R00177, EC 2.5.1.6). Catalysed by S-adenosylmethionine synthetase: AW729_03880, AW729_08065.
Step 2: S-Adenosyl-L-methionine => S-Adenosyl-L-homocysteine. S-Adenosyl-L-methionine + DNA cytosine <=> S-Adenosyl-L-homocysteine + 5-Methylcytosine in DNA (R04858, EC 2.1.1.37). Catalysed by DNA (cytosine-5)-methyltransferase 1: AW729_08585.
Step 3: S-Adenosyl-L-homocysteine => L-Homocysteine. Reaction R00192.
Step 4: L-Serine + L-Homocysteine => L-Cystathionine. Reaction R01290.

Further reactions:
* S-Methyl-5-thio-D-ribose 1-phosphate <=> S-Methyl-5-thio-D-ribulose 1-phosphate (R04420, EC 5.3.1.23). Catalysed by methylthioribose-1-phosphate isomerase: AW729_10780.
* Methanethiol => L-Methionine. O-Acetyl-L-homoserine + Methanethiol <=> L-Methionine + Acetate (R00651, EC 2.5.1.49). Catalysed by O-acetylhomoserine (thiol)-lyase: AW729_04720.
* 5'-Methylthioadenosine => 5'-S-Methyl-5'-thioinosine. 5'-Methylthioadenosine + H2O <=> 5'-S-Methyl-5'-thioinosine + Ammonia (R09660, EC 3.5.4.31). Catalysed by 5-methylthioadenosine/S-adenosylhomocysteine deaminase: AW729_06125.
* 5'-S-Methyl-5'-thioinosine => S-Methyl-5-thio-D-ribose 1-phosphate. 5'-S-Methyl-5'-thioinosine + Orthophosphate <=> Hypoxanthine + S-Methyl-5-thio-D-ribose 1-phosphate (R09668, EC 2.4.2.44). Catalysed by 5'-methylthioinosine phosphorylase: AW729_04570.
* L-Homocysteine => S-Inosyl-L-homocysteine. S-Inosyl-L-homocysteine + H2O <=> Inosine + L-Homocysteine (R12588, EC 3.13.1.9). Catalysed by S-inosyl-L-homocysteine hydrolase: AW729_03875, AW729_10400.
* S-Inosyl-L-homocysteine => S-Adenosyl-L-homocysteine. S-Adenosyl-L-homocysteine + H2O <=> S-Inosyl-L-homocysteine + Ammonia (R00193, EC 3.5.4.28). Catalysed by 5-methylthioadenosine/S-adenosylhomocysteine deaminase: AW729_06125.
* L-Homoserine => O-Acetyl-L-homoserine. Acetyl-CoA + L-Homoserine <=> CoA + O-Acetyl-L-homoserine (R01776, EC 2.3.1.31). Catalysed by homoserine O-acetyltransferase/O-succinyltransferase: AW729_04715, AW729_07685.
* O-Acetyl-L-homoserine => L-Homocysteine. O-Acetyl-L-homoserine + Hydrogen sulfide <=> L-Homocysteine + Acetate (R01287, EC 2.5.1.49). Catalysed by O-acetylhomoserine (thiol)-lyase: AW729_04720.
* O-Acetyl-L-homoserine => L-Homocysteine. O-Acetyl-L-homoserine + Thiosulfate + Thioredoxin + H+ <=> L-Homocysteine + Sulfite + Thioredoxin disulfide + Acetate (R02026). Catalysed by O-acetylhomoserine (thiol)-lyase: AW729_04720.
* 2-Oxobutanoate <=> (S)-2-Aminobutanoate. (S)-2-Aminobutanoate + 2-Oxoglutarate <=> 2-Oxobutanoate + L-Glutamate (R10991, EC 2.6.1.42). Catalysed by branched-chain amino acid aminotransferase: AW729_07250.
* (S)-2-Aminobutanoate => gamma-L-Glutamyl-L-2-aminobutyrate. ATP + L-Glutamate + (S)-2-Aminobutanoate <=> ADP + Orthophosphate + gamma-L-Glutamyl-L-2-aminobutyrate (R10993, EC 6.3.2.2). Catalysed by glutamate---cysteine ligase: AW729_00920, AW729_06995.
* L-Cysteine <=> Pyruvate. L-Cysteine + H2O <=> Hydrogen sulfide + Pyruvate + Ammonia (R00782, EC 4.4.1.13). Catalysed by cysteine-S-conjugate beta-lyase: AW729_01940.
* 3-Sulfino-L-alanine => 3-Sulfinylpyruvate. 3-Sulfino-L-alanine + 2-Oxoglutarate <=> 3-Sulfinylpyruvate + L-Glutamate (R02619, EC 2.6.1.1). Catalysed by aspartate aminotransferase: AW729_03765.
* L-Cysteine <=> Mercaptopyruvate. L-Cysteine + 2-Oxoglutarate <=> Mercaptopyruvate + Glutamate (R00896, EC 2.6.1.1). Catalysed by aspartate aminotransferase: AW729_03765.
* L-Cysteate <=> 3-Sulfopyruvate. L-Cysteate + 2-Oxoglutarate <=> 3-Sulfopyruvate + L-Glutamate (R02433, EC 2.6.1.1). Catalysed by aspartate aminotransferase: AW729_03765.
* L-Cystine => Thiocysteine. L-Cystine + H2O <=> Pyruvate + Ammonia + Thiocysteine (R02408, EC 4.4.1.13). Catalysed by cysteine-S-conjugate beta-lyase: AW729_01940.
* 3-Phosphonooxypyruvate <=> 3-Phospho-D-glycerate. 3-Phospho-D-glycerate + NAD+ <=> 3-Phosphonooxypyruvate + NADH + H+ (R01513, EC 1.1.1.95). Catalysed by D-3-phosphoglycerate dehydrogenase / 2-oxoglutarate reductase: AW729_10050.
* O-Phospho-L-serine => L-Cysteine. O-Phospho-L-serine + Hydrogen sulfide <=> L-Cysteine + Orthophosphate (R07274, EC 2.5.1.47). Catalysed by cysteine synthase: AW729_03305, AW729_05585.
* (2R)-3-Sulfolactate <=> 3-Sulfopyruvate. (2R)-3-Sulfolactate + NAD+ <=> 3-Sulfopyruvate + NADH + H+ (R07136, EC 1.1.1.37). Catalysed by malate dehydrogenase: AW729_04695.

Modules complete in this genome:
* Cysteine biosynthesis, serine => cysteine (M00021)
